Phosphatidylglycerophosphatase and protein-tyrosine phosphatase 1 (gene PTPMT1, UniProt Q8WUK0, HMDBP07398, locus 11p11.2); also called PTEN-like phosphatase, Phosphoinositide lipid phosphatase, Protein-tyrosine phosphatase mitochondrial 1 (part 32 of 79)

Organism: Homo sapiens

Pathways:
Cardiolipin Biosynthesis CL(a-13:0/i-21:0/i-13:0/a-15:0) (SMP48283); Cardiolipin Biosynthesis CL(a-13:0/i-21:0/i-13:0/a-17:0) (SMP48284); Cardiolipin Biosynthesis CL(a-13:0/i-21:0/i-13:0/a-21:0) (SMP48285); Cardiolipin Biosynthesis CL(a-13:0/i-21:0/i-13:0/a-25:0) (SMP48286); Cardiolipin Biosynthesis CL(a-13:0/i-21:0/i-13:0/i-12:0) (SMP48287); Cardiolipin Biosynthesis CL(a-13:0/i-21:0/i-13:0/i-13:0) (SMP48288); Cardiolipin Biosynthesis CL(a-13:0/i-21:0/i-13:0/i-14:0) (SMP48289); Cardiolipin Biosynthesis CL(a-13:0/i-21:0/i-13:0/i-15:0) (SMP48290); Cardiolipin Biosynthesis CL(a-13:0/i-21:0/i-13:0/i-16:0) (SMP48291); Cardiolipin Biosynthesis CL(a-13:0/i-21:0/i-13:0/i-17:0) (SMP48292); Cardiolipin Biosynthesis CL(a-13:0/i-21:0/i-13:0/i-18:0) (SMP48293); Cardiolipin Biosynthesis CL(a-13:0/i-21:0/i-13:0/i-19:0) (SMP48294); Cardiolipin Biosynthesis CL(a-13:0/i-21:0/i-13:0/i-20:0) (SMP48295); Cardiolipin Biosynthesis CL(a-13:0/i-21:0/i-13:0/i-22:0) (SMP48296); Cardiolipin Biosynthesis CL(a-13:0/i-21:0/i-13:0/i-24:0) (SMP48297); Cardiolipin Biosynthesis CL(a-13:0/i-21:0/i-14:0/18:2(9Z,11Z)) (SMP48298); Cardiolipin Biosynthesis CL(a-13:0/i-21:0/i-14:0/a-13:0) (SMP48299); Cardiolipin Biosynthesis CL(a-13:0/i-21:0/i-14:0/a-15:0) (SMP48300); Cardiolipin Biosynthesis CL(a-13:0/i-21:0/i-14:0/a-17:0) (SMP48301); Cardiolipin Biosynthesis CL(a-13:0/i-21:0/i-14:0/a-21:0) (SMP48302); Cardiolipin Biosynthesis CL(a-13:0/i-21:0/i-14:0/a-25:0) (SMP48303); Cardiolipin Biosynthesis CL(a-13:0/i-21:0/i-14:0/i-12:0) (SMP48304); Cardiolipin Biosynthesis CL(a-13:0/i-21:0/i-14:0/i-13:0) (SMP48305); Cardiolipin Biosynthesis CL(a-13:0/i-21:0/i-14:0/i-14:0) (SMP48306); Cardiolipin Biosynthesis CL(a-13:0/i-21:0/i-14:0/i-15:0) (SMP48307); Cardiolipin Biosynthesis CL(a-13:0/i-21:0/i-14:0/i-16:0) (SMP48308); Cardiolipin Biosynthesis CL(a-13:0/i-21:0/i-14:0/i-17:0) (SMP48309); Cardiolipin Biosynthesis CL(a-13:0/i-21:0/i-14:0/i-18:0) (SMP48310); Cardiolipin Biosynthesis CL(a-13:0/i-21:0/i-14:0/i-19:0) (SMP48311); Cardiolipin Biosynthesis CL(a-13:0/i-21:0/i-14:0/i-20:0) (SMP48312); Cardiolipin Biosynthesis CL(a-13:0/i-21:0/i-14:0/i-21:0) (SMP48313); Cardiolipin Biosynthesis CL(a-13:0/i-21:0/i-14:0/i-22:0) (SMP48314); Cardiolipin Biosynthesis CL(a-13:0/i-21:0/i-14:0/i-24:0) (SMP48315); Cardiolipin Biosynthesis CL(a-13:0/i-21:0/i-15:0/18:2(9Z,11Z)) (SMP48316); Cardiolipin Biosynthesis CL(a-13:0/i-21:0/i-15:0/a-13:0) (SMP48317); Cardiolipin Biosynthesis CL(a-13:0/i-21:0/i-15:0/a-15:0) (SMP48318); Cardiolipin Biosynthesis CL(a-13:0/i-21:0/i-15:0/a-17:0) (SMP48319); Cardiolipin Biosynthesis CL(a-13:0/i-21:0/i-15:0/a-21:0) (SMP48320); Cardiolipin Biosynthesis CL(a-13:0/i-21:0/i-15:0/a-25:0) (SMP48321); Cardiolipin Biosynthesis CL(a-13:0/i-21:0/i-15:0/i-12:0) (SMP48322); Cardiolipin Biosynthesis CL(a-13:0/i-21:0/i-15:0/i-13:0) (SMP48323); Cardiolipin Biosynthesis CL(a-13:0/i-21:0/i-15:0/i-14:0) (SMP48324); Cardiolipin Biosynthesis CL(a-13:0/i-21:0/i-15:0/i-15:0) (SMP48325); Cardiolipin Biosynthesis CL(a-13:0/i-21:0/i-15:0/i-16:0) (SMP48326); Cardiolipin Biosynthesis CL(a-13:0/i-21:0/i-15:0/i-17:0) (SMP48327); Cardiolipin Biosynthesis CL(a-13:0/i-21:0/i-15:0/i-18:0) (SMP48328); Cardiolipin Biosynthesis CL(a-13:0/i-21:0/i-15:0/i-19:0) (SMP48329); Cardiolipin Biosynthesis CL(a-13:0/i-21:0/i-15:0/i-20:0) (SMP48330); Cardiolipin Biosynthesis CL(a-13:0/i-21:0/i-15:0/i-21:0) (SMP48331); Cardiolipin Biosynthesis CL(a-13:0/i-21:0/i-15:0/i-22:0) (SMP48332); Cardiolipin Biosynthesis CL(a-13:0/i-21:0/i-16:0/18:2(9Z,11Z)) (SMP48333); Cardiolipin Biosynthesis CL(a-13:0/i-21:0/i-16:0/a-13:0) (SMP48334); Cardiolipin Biosynthesis CL(a-13:0/i-21:0/i-16:0/a-15:0) (SMP48335); Cardiolipin Biosynthesis CL(a-13:0/i-21:0/i-16:0/a-17:0) (SMP48336); Cardiolipin Biosynthesis CL(a-13:0/i-21:0/i-16:0/a-21:0) (SMP48337); Cardiolipin Biosynthesis CL(a-13:0/i-21:0/i-16:0/a-25:0) (SMP48338); Cardiolipin Biosynthesis CL(a-13:0/i-21:0/i-16:0/i-12:0) (SMP48339); Cardiolipin Biosynthesis CL(a-13:0/i-21:0/i-16:0/i-13:0) (SMP48340); Cardiolipin Biosynthesis CL(a-13:0/i-21:0/i-16:0/i-14:0) (SMP48341); Cardiolipin Biosynthesis CL(a-13:0/i-21:0/i-16:0/i-15:0) (SMP48342); Cardiolipin Biosynthesis CL(a-13:0/i-21:0/i-16:0/i-16:0) (SMP48343); Cardiolipin Biosynthesis CL(a-13:0/i-21:0/i-16:0/i-17:0) (SMP48344); Cardiolipin Biosynthesis CL(a-13:0/i-21:0/i-16:0/i-18:0) (SMP48345); Cardiolipin Biosynthesis CL(a-13:0/i-21:0/i-16:0/i-19:0) (SMP48346); Cardiolipin Biosynthesis CL(a-13:0/i-21:0/i-16:0/i-20:0) (SMP48347); Cardiolipin Biosynthesis CL(a-13:0/i-21:0/i-16:0/i-21:0) (SMP48348); Cardiolipin Biosynthesis CL(a-13:0/i-21:0/i-16:0/i-22:0) (SMP48349); Cardiolipin Biosynthesis CL(a-13:0/i-21:0/i-16:0/i-24:0) (SMP48350); Cardiolipin Biosynthesis CL(a-13:0/i-21:0/i-17:0/18:2(9Z,11Z)) (SMP48351); Cardiolipin Biosynthesis CL(a-13:0/i-21:0/i-17:0/a-13:0) (SMP48352); Cardiolipin Biosynthesis CL(a-13:0/i-21:0/i-17:0/a-15:0) (SMP48353); Cardiolipin Biosynthesis CL(a-13:0/i-21:0/i-17:0/a-17:0) (SMP48354); Cardiolipin Biosynthesis CL(a-13:0/i-21:0/i-17:0/a-21:0) (SMP48355); Cardiolipin Biosynthesis CL(a-13:0/i-21:0/i-17:0/a-25:0) (SMP48356); Cardiolipin Biosynthesis CL(a-13:0/i-21:0/i-17:0/i-12:0) (SMP48357); Cardiolipin Biosynthesis CL(a-13:0/i-21:0/i-17:0/i-13:0) (SMP48358); Cardiolipin Biosynthesis CL(a-13:0/i-21:0/i-17:0/i-14:0) (SMP48359); Cardiolipin Biosynthesis CL(a-13:0/i-21:0/i-17:0/i-15:0) (SMP48360); Cardiolipin Biosynthesis CL(a-13:0/i-21:0/i-17:0/i-16:0) (SMP48361); Cardiolipin Biosynthesis CL(a-13:0/i-21:0/i-17:0/i-17:0) (SMP48362); Cardiolipin Biosynthesis CL(a-13:0/i-21:0/i-17:0/i-18:0) (SMP48363); Cardiolipin Biosynthesis CL(a-13:0/i-21:0/i-17:0/i-19:0) (SMP48364); Cardiolipin Biosynthesis CL(a-13:0/i-21:0/i-17:0/i-20:0) (SMP48365); Cardiolipin Biosynthesis CL(a-13:0/i-21:0/i-17:0/i-21:0) (SMP48366); Cardiolipin Biosynthesis CL(a-13:0/i-21:0/i-17:0/i-22:0) (SMP48367); Cardiolipin Biosynthesis CL(a-13:0/i-21:0/i-17:0/i-24:0) (SMP48368); Cardiolipin Biosynthesis CL(a-13:0/i-21:0/i-18:0/18:2(9Z,11Z)) (SMP48369); Cardiolipin Biosynthesis CL(a-13:0/i-21:0/i-18:0/a-13:0) (SMP48370); Cardiolipin Biosynthesis CL(a-13:0/i-21:0/i-18:0/a-15:0) (SMP48371); Cardiolipin Biosynthesis CL(a-13:0/i-21:0/i-18:0/a-17:0) (SMP48372); Cardiolipin Biosynthesis CL(a-13:0/i-21:0/i-18:0/a-21:0) (SMP48373); Cardiolipin Biosynthesis CL(a-13:0/i-21:0/i-18:0/a-25:0) (SMP48374); Cardiolipin Biosynthesis CL(a-13:0/i-21:0/i-18:0/i-12:0) (SMP48375); Cardiolipin Biosynthesis CL(a-13:0/i-21:0/i-18:0/i-13:0) (SMP48376); Cardiolipin Biosynthesis CL(a-13:0/i-21:0/i-18:0/i-14:0) (SMP48377); Cardiolipin Biosynthesis CL(a-13:0/i-21:0/i-18:0/i-15:0) (SMP48378); Cardiolipin Biosynthesis CL(a-13:0/i-21:0/i-18:0/i-16:0) (SMP48379); Cardiolipin Biosynthesis CL(a-13:0/i-21:0/i-18:0/i-17:0) (SMP48380); Cardiolipin Biosynthesis CL(a-13:0/i-21:0/i-18:0/i-18:0) (SMP48381); Cardiolipin Biosynthesis CL(a-13:0/i-21:0/i-18:0/i-19:0) (SMP48382); Cardiolipin Biosynthesis CL(a-13:0/i-21:0/i-18:0/i-20:0) (SMP48383); Cardiolipin Biosynthesis CL(a-13:0/i-21:0/i-18:0/i-21:0) (SMP48384); Cardiolipin Biosynthesis CL(a-13:0/i-21:0/i-18:0/i-22:0) (SMP48385); Cardiolipin Biosynthesis CL(a-13:0/i-21:0/i-18:0/i-24:0) (SMP48386); Cardiolipin Biosynthesis CL(a-13:0/i-21:0/i-19:0/18:2(9Z,11Z)) (SMP48387); Cardiolipin Biosynthesis CL(a-13:0/i-21:0/i-19:0/a-13:0) (SMP48388); Cardiolipin Biosynthesis CL(a-13:0/i-21:0/i-19:0/a-15:0) (SMP48389); Cardiolipin Biosynthesis CL(a-13:0/i-21:0/i-19:0/a-17:0) (SMP48390); Cardiolipin Biosynthesis CL(a-13:0/i-21:0/i-19:0/a-21:0) (SMP48391); Cardiolipin Biosynthesis CL(a-13:0/i-21:0/i-19:0/a-25:0) (SMP48392); Cardiolipin Biosynthesis CL(a-13:0/i-21:0/i-19:0/i-12:0) (SMP48393); Cardiolipin Biosynthesis CL(a-13:0/i-21:0/i-19:0/i-13:0) (SMP48394); Cardiolipin Biosynthesis CL(a-13:0/i-21:0/i-19:0/i-14:0) (SMP48395); Cardiolipin Biosynthesis CL(a-13:0/i-21:0/i-19:0/i-15:0) (SMP48396); Cardiolipin Biosynthesis CL(a-13:0/i-21:0/i-19:0/i-16:0) (SMP48397); Cardiolipin Biosynthesis CL(a-13:0/i-21:0/i-19:0/i-17:0) (SMP48398); Cardiolipin Biosynthesis CL(a-13:0/i-21:0/i-19:0/i-18:0) (SMP48399); Cardiolipin Biosynthesis CL(a-13:0/i-21:0/i-19:0/i-19:0) (SMP48400); Cardiolipin Biosynthesis CL(a-13:0/i-21:0/i-19:0/i-20:0) (SMP48401); Cardiolipin Biosynthesis CL(a-13:0/i-21:0/i-19:0/i-21:0) (SMP48402); Cardiolipin Biosynthesis CL(a-13:0/i-21:0/i-19:0/i-22:0) (SMP48403); Cardiolipin Biosynthesis CL(a-13:0/i-21:0/i-19:0/i-24:0) (SMP48404); Cardiolipin Biosynthesis CL(a-13:0/i-21:0/i-20:0/18:2(9Z,11Z)) (SMP48405); Cardiolipin Biosynthesis CL(a-13:0/i-21:0/i-20:0/a-13:0) (SMP48406); Cardiolipin Biosynthesis CL(a-13:0/i-21:0/i-20:0/a-15:0) (SMP48407); Cardiolipin Biosynthesis CL(a-13:0/i-21:0/i-20:0/a-17:0) (SMP48408); Cardiolipin Biosynthesis CL(a-13:0/i-21:0/i-20:0/a-21:0) (SMP48409); Cardiolipin Biosynthesis CL(a-13:0/i-21:0/i-20:0/a-25:0) (SMP48410); Cardiolipin Biosynthesis CL(a-13:0/i-21:0/i-20:0/i-12:0) (SMP48411); Cardiolipin Biosynthesis CL(a-13:0/i-21:0/i-20:0/i-13:0) (SMP48412); Cardiolipin Biosynthesis CL(a-13:0/i-21:0/i-20:0/i-14:0) (SMP48413); Cardiolipin Biosynthesis CL(a-13:0/i-21:0/i-20:0/i-15:0) (SMP48414); Cardiolipin Biosynthesis CL(a-13:0/i-21:0/i-20:0/i-16:0) (SMP48415); Cardiolipin Biosynthesis CL(a-13:0/i-21:0/i-20:0/i-17:0) (SMP48416); Cardiolipin Biosynthesis CL(a-13:0/i-21:0/i-20:0/i-18:0) (SMP48417); Cardiolipin Biosynthesis CL(a-13:0/i-21:0/i-20:0/i-19:0) (SMP48418); Cardiolipin Biosynthesis CL(a-13:0/i-21:0/i-20:0/i-20:0) (SMP48419); Cardiolipin Biosynthesis CL(a-13:0/i-21:0/i-20:0/i-21:0) (SMP48420); Cardiolipin Biosynthesis CL(a-13:0/i-21:0/i-20:0/i-22:0) (SMP48421); Cardiolipin Biosynthesis CL(a-13:0/i-21:0/i-20:0/i-24:0) (SMP48422); Cardiolipin Biosynthesis CL(a-13:0/i-21:0/i-21:0/18:2(9Z,11Z)) (SMP48423); Cardiolipin Biosynthesis CL(a-13:0/i-21:0/i-21:0/a-13:0) (SMP48424); Cardiolipin Biosynthesis CL(a-13:0/i-21:0/i-21:0/a-15:0) (SMP48425); Cardiolipin Biosynthesis CL(a-13:0/i-21:0/i-21:0/a-17:0) (SMP48426); Cardiolipin Biosynthesis CL(a-13:0/i-21:0/i-21:0/a-21:0) (SMP48427); Cardiolipin Biosynthesis CL(a-13:0/i-21:0/i-21:0/a-25:0) (SMP48428); Cardiolipin Biosynthesis CL(a-13:0/i-21:0/i-21:0/i-12:0) (SMP48429); Cardiolipin Biosynthesis CL(a-13:0/i-21:0/i-21:0/i-13:0) (SMP48430); Cardiolipin Biosynthesis CL(a-13:0/i-21:0/i-21:0/i-14:0) (SMP48431); Cardiolipin Biosynthesis CL(a-13:0/i-21:0/i-21:0/i-15:0) (SMP48432); Cardiolipin Biosynthesis CL(a-13:0/i-21:0/i-21:0/i-16:0) (SMP48433); Cardiolipin Biosynthesis CL(a-13:0/i-21:0/i-21:0/i-17:0) (SMP48434); Cardiolipin Biosynthesis CL(a-13:0/i-21:0/i-21:0/i-18:0) (SMP48435); Cardiolipin Biosynthesis CL(a-13:0/i-21:0/i-21:0/i-19:0) (SMP48436); Cardiolipin Biosynthesis CL(a-13:0/i-21:0/i-21:0/i-20:0) (SMP48437); Cardiolipin Biosynthesis CL(a-13:0/i-21:0/i-21:0/i-21:0) (SMP48438); Cardiolipin Biosynthesis CL(a-13:0/i-21:0/i-21:0/i-22:0) (SMP48439); Cardiolipin Biosynthesis CL(a-13:0/i-21:0/i-21:0/i-24:0) (SMP48440); Cardiolipin Biosynthesis CL(a-13:0/i-21:0/i-22:0/18:2(9Z,11Z)) (SMP48441); Cardiolipin Biosynthesis CL(a-13:0/i-21:0/i-22:0/a-13:0) (SMP48442); Cardiolipin Biosynthesis CL(a-13:0/i-21:0/i-22:0/a-15:0) (SMP48443); Cardiolipin Biosynthesis CL(a-13:0/i-21:0/i-22:0/a-17:0) (SMP48444); Cardiolipin Biosynthesis CL(a-13:0/i-21:0/i-22:0/a-21:0) (SMP48445); Cardiolipin Biosynthesis CL(a-13:0/i-21:0/i-22:0/a-25:0) (SMP48446); Cardiolipin Biosynthesis CL(a-13:0/i-21:0/i-22:0/i-12:0) (SMP48447); Cardiolipin Biosynthesis CL(a-13:0/i-21:0/i-22:0/i-13:0) (SMP48448); Cardiolipin Biosynthesis CL(a-13:0/i-21:0/i-22:0/i-14:0) (SMP48449); Cardiolipin Biosynthesis CL(a-13:0/i-21:0/i-22:0/i-15:0) (SMP48450); Cardiolipin Biosynthesis CL(a-13:0/i-21:0/i-22:0/i-16:0) (SMP48451); Cardiolipin Biosynthesis CL(a-13:0/i-21:0/i-22:0/i-17:0) (SMP48452); Cardiolipin Biosynthesis CL(a-13:0/i-21:0/i-22:0/i-18:0) (SMP48453); Cardiolipin Biosynthesis CL(a-13:0/i-21:0/i-22:0/i-19:0) (SMP48454); Cardiolipin Biosynthesis CL(a-13:0/i-21:0/i-22:0/i-20:0) (SMP48455); Cardiolipin Biosynthesis CL(a-13:0/i-21:0/i-22:0/i-21:0) (SMP48456); Cardiolipin Biosynthesis CL(a-13:0/i-21:0/i-22:0/i-22:0) (SMP48457); Cardiolipin Biosynthesis CL(a-13:0/i-21:0/i-22:0/i-24:0) (SMP48458); Cardiolipin Biosynthesis CL(a-13:0/i-21:0/i-24:0/18:2(9Z,11Z)) (SMP48459); Cardiolipin Biosynthesis CL(a-13:0/i-21:0/i-24:0/a-13:0) (SMP48460); Cardiolipin Biosynthesis CL(a-13:0/i-21:0/i-24:0/a-15:0) (SMP48461); Cardiolipin Biosynthesis CL(a-13:0/i-21:0/i-24:0/a-17:0) (SMP48462); Cardiolipin Biosynthesis CL(a-13:0/i-21:0/i-24:0/a-21:0) (SMP48463); Cardiolipin Biosynthesis CL(a-13:0/i-21:0/i-24:0/a-25:0) (SMP48464); Cardiolipin Biosynthesis CL(a-13:0/i-21:0/i-24:0/i-12:0) (SMP48465); Cardiolipin Biosynthesis CL(a-13:0/i-21:0/i-24:0/i-13:0) (SMP48466); Cardiolipin Biosynthesis CL(a-13:0/i-21:0/i-24:0/i-14:0) (SMP48467); Cardiolipin Biosynthesis CL(a-13:0/i-21:0/i-24:0/i-15:0) (SMP48468); Cardiolipin Biosynthesis CL(a-13:0/i-21:0/i-24:0/i-16:0) (SMP48469); Cardiolipin Biosynthesis CL(a-13:0/i-21:0/i-24:0/i-17:0) (SMP48470); Cardiolipin Biosynthesis CL(a-13:0/i-21:0/i-24:0/i-18:0) (SMP48471); Cardiolipin Biosynthesis CL(a-13:0/i-21:0/i-24:0/i-19:0) (SMP48472); Cardiolipin Biosynthesis CL(a-13:0/i-21:0/i-24:0/i-20:0) (SMP48473); Cardiolipin Biosynthesis CL(a-13:0/i-21:0/i-24:0/i-21:0) (SMP48474); Cardiolipin Biosynthesis CL(a-13:0/i-21:0/i-24:0/i-22:0) (SMP48475); Cardiolipin Biosynthesis CL(a-13:0/i-21:0/i-24:0/i-24:0) (SMP48478); Cardiolipin Biosynthesis CL(a-13:0/i-22:0/18:2(9Z,11Z)/18:2(9Z,11Z)) (SMP48477); Cardiolipin Biosynthesis CL(a-13:0/i-22:0/18:2(9Z,11Z)/a-13:0) (SMP48479); Cardiolipin Biosynthesis CL(a-13:0/i-22:0/18:2(9Z,11Z)/a-15:0) (SMP48480); Cardiolipin Biosynthesis CL(a-13:0/i-22:0/18:2(9Z,11Z)/a-17:0) (SMP48481); Cardiolipin Biosynthesis CL(a-13:0/i-22:0/18:2(9Z,11Z)/a-21:0) (SMP48482); Cardiolipin Biosynthesis CL(a-13:0/i-22:0/18:2(9Z,11Z)/a-25:0) (SMP48483); Cardiolipin Biosynthesis CL(a-13:0/i-22:0/18:2(9Z,11Z)/i-12:0) (SMP48484); Cardiolipin Biosynthesis CL(a-13:0/i-22:0/18:2(9Z,11Z)/i-13:0) (SMP48485); Cardiolipin Biosynthesis CL(a-13:0/i-22:0/18:2(9Z,11Z)/i-14:0) (SMP48486); Cardiolipin Biosynthesis CL(a-13:0/i-22:0/18:2(9Z,11Z)/i-15:0) (SMP48487); Cardiolipin Biosynthesis CL(a-13:0/i-22:0/18:2(9Z,11Z)/i-16:0) (SMP48488); Cardiolipin Biosynthesis CL(a-13:0/i-22:0/18:2(9Z,11Z)/i-17:0) (SMP48489); Cardiolipin Biosynthesis CL(a-13:0/i-22:0/18:2(9Z,11Z)/i-18:0) (SMP48490); Cardiolipin Biosynthesis CL(a-13:0/i-22:0/18:2(9Z,11Z)/i-19:0) (SMP48491); Cardiolipin Biosynthesis CL(a-13:0/i-22:0/18:2(9Z,11Z)/i-20:0) (SMP48492); Cardiolipin Biosynthesis CL(a-13:0/i-22:0/18:2(9Z,11Z)/i-21:0) (SMP48493); Cardiolipin Biosynthesis CL(a-13:0/i-22:0/18:2(9Z,11Z)/i-22:0) (SMP48494); Cardiolipin Biosynthesis CL(a-13:0/i-22:0/18:2(9Z,11Z)/i-24:0) (SMP48495); Cardiolipin Biosynthesis CL(a-13:0/i-22:0/a-13:0/18:2(9Z,11Z)) (SMP48496); Cardiolipin Biosynthesis CL(a-13:0/i-22:0/a-13:0/a-13:0) (SMP48497); Cardiolipin Biosynthesis CL(a-13:0/i-22:0/a-13:0/a-15:0) (SMP48498); Cardiolipin Biosynthesis CL(a-13:0/i-22:0/a-13:0/a-17:0) (SMP48499); Cardiolipin Biosynthesis CL(a-13:0/i-22:0/a-13:0/a-21:0) (SMP48500); Cardiolipin Biosynthesis CL(a-13:0/i-22:0/a-13:0/a-25:0) (SMP48501); Cardiolipin Biosynthesis CL(a-13:0/i-22:0/a-13:0/i-12:0) (SMP48502); Cardiolipin Biosynthesis CL(a-13:0/i-22:0/a-13:0/i-13:0) (SMP48503); Cardiolipin Biosynthesis CL(a-13:0/i-22:0/a-13:0/i-14:0) (SMP48504); Cardiolipin Biosynthesis CL(a-13:0/i-22:0/a-13:0/i-15:0) (SMP48505); Cardiolipin Biosynthesis CL(a-13:0/i-22:0/a-13:0/i-16:0) (SMP48506); Cardiolipin Biosynthesis CL(a-13:0/i-22:0/a-13:0/i-17:0) (SMP48507); Cardiolipin Biosynthesis CL(a-13:0/i-22:0/a-13:0/i-18:0) (SMP48508); Cardiolipin Biosynthesis CL(a-13:0/i-22:0/a-13:0/i-19:0) (SMP48509); Cardiolipin Biosynthesis CL(a-13:0/i-22:0/a-13:0/i-20:0) (SMP48510); Cardiolipin Biosynthesis CL(a-13:0/i-22:0/a-13:0/i-21:0) (SMP48511); Cardiolipin Biosynthesis CL(a-13:0/i-22:0/a-13:0/i-22:0) (SMP48512); Cardiolipin Biosynthesis CL(a-13:0/i-22:0/a-13:0/i-24:0) (SMP48513); Cardiolipin Biosynthesis CL(a-13:0/i-22:0/a-15:0/18:2(9Z,11Z)) (SMP48514); Cardiolipin Biosynthesis CL(a-13:0/i-22:0/a-15:0/a-13:0) (SMP48515); Cardiolipin Biosynthesis CL(a-13:0/i-22:0/a-15:0/a-15:0) (SMP48516); Cardiolipin Biosynthesis CL(a-13:0/i-22:0/a-15:0/a-17:0) (SMP48517); Cardiolipin Biosynthesis CL(a-13:0/i-22:0/a-15:0/a-21:0) (SMP48518); Cardiolipin Biosynthesis CL(a-13:0/i-22:0/a-15:0/a-25:0) (SMP48519); Cardiolipin Biosynthesis CL(a-13:0/i-22:0/a-15:0/i-12:0) (SMP48520); Cardiolipin Biosynthesis CL(a-13:0/i-22:0/a-15:0/i-14:0) (SMP48521); Cardiolipin Biosynthesis CL(a-13:0/i-22:0/a-15:0/i-15:0) (SMP48522); Cardiolipin Biosynthesis CL(a-13:0/i-22:0/a-15:0/i-16:0) (SMP48523); Cardiolipin Biosynthesis CL(a-13:0/i-22:0/a-15:0/i-17:0) (SMP48524); Cardiolipin Biosynthesis CL(a-13:0/i-22:0/a-15:0/i-18:0) (SMP48525); Cardiolipin Biosynthesis CL(a-13:0/i-22:0/a-15:0/i-19:0) (SMP48526); Cardiolipin Biosynthesis CL(a-13:0/i-22:0/a-15:0/i-20:0) (SMP48527); Cardiolipin Biosynthesis CL(a-13:0/i-22:0/a-15:0/i-21:0) (SMP48528); Cardiolipin Biosynthesis CL(a-13:0/i-22:0/a-15:0/i-22:0) (SMP48529); Cardiolipin Biosynthesis CL(a-13:0/i-22:0/a-15:0/i-24:0) (SMP48530); Cardiolipin Biosynthesis CL(a-13:0/i-22:0/a-17:0/18:2(9Z,11Z)) (SMP48531); Cardiolipin Biosynthesis CL(a-13:0/i-22:0/a-17:0/a-13:0) (SMP48532); Cardiolipin Biosynthesis CL(a-13:0/i-22:0/a-17:0/a-15:0) (SMP48533); Cardiolipin Biosynthesis CL(a-13:0/i-22:0/a-17:0/a-17:0) (SMP48534); Cardiolipin Biosynthesis CL(a-13:0/i-22:0/a-17:0/a-21:0) (SMP48535); Cardiolipin Biosynthesis CL(a-13:0/i-22:0/a-17:0/a-25:0) (SMP48536); Cardiolipin Biosynthesis CL(a-13:0/i-22:0/a-17:0/i-12:0) (SMP48537); Cardiolipin Biosynthesis CL(a-13:0/i-22:0/a-17:0/i-13:0) (SMP48538); Cardiolipin Biosynthesis CL(a-13:0/i-22:0/a-17:0/i-14:0) (SMP48539); Cardiolipin Biosynthesis CL(a-13:0/i-22:0/a-17:0/i-15:0) (SMP48540); Cardiolipin Biosynthesis CL(a-13:0/i-22:0/a-17:0/i-16:0) (SMP48541); Cardiolipin Biosynthesis CL(a-13:0/i-22:0/a-17:0/i-17:0) (SMP48542); Cardiolipin Biosynthesis CL(a-13:0/i-22:0/a-17:0/i-18:0) (SMP48543); Cardiolipin Biosynthesis CL(a-13:0/i-22:0/a-17:0/i-19:0) (SMP48544); Cardiolipin Biosynthesis CL(a-13:0/i-22:0/a-17:0/i-20:0) (SMP48545); Cardiolipin Biosynthesis CL(a-13:0/i-22:0/a-17:0/i-21:0) (SMP48546); Cardiolipin Biosynthesis CL(a-13:0/i-22:0/a-17:0/i-22:0) (SMP48547); Cardiolipin Biosynthesis CL(a-13:0/i-22:0/a-17:0/i-24:0) (SMP48548); Cardiolipin Biosynthesis CL(a-13:0/i-22:0/a-21:0/18:2(9Z,11Z)) (SMP48549); Cardiolipin Biosynthesis CL(a-13:0/i-22:0/a-21:0/a-13:0) (SMP48550); Cardiolipin Biosynthesis CL(a-13:0/i-22:0/a-21:0/a-15:0) (SMP48551); Cardiolipin Biosynthesis CL(a-13:0/i-22:0/a-21:0/a-17:0) (SMP48552); Cardiolipin Biosynthesis CL(a-13:0/i-22:0/a-21:0/a-21:0) (SMP48553); Cardiolipin Biosynthesis CL(a-13:0/i-22:0/a-21:0/a-25:0) (SMP48554); Cardiolipin Biosynthesis CL(a-13:0/i-22:0/a-21:0/i-12:0) (SMP48555); Cardiolipin Biosynthesis CL(a-13:0/i-22:0/a-21:0/i-13:0) (SMP48556); Cardiolipin Biosynthesis CL(a-13:0/i-22:0/a-21:0/i-14:0) (SMP48557); Cardiolipin Biosynthesis CL(a-13:0/i-22:0/a-21:0/i-15:0) (SMP48558); Cardiolipin Biosynthesis CL(a-13:0/i-22:0/a-21:0/i-16:0) (SMP48559); Cardiolipin Biosynthesis CL(a-13:0/i-22:0/a-21:0/i-17:0) (SMP48560); Cardiolipin Biosynthesis CL(a-13:0/i-22:0/a-21:0/i-18:0) (SMP48561); Cardiolipin Biosynthesis CL(a-13:0/i-22:0/a-21:0/i-19:0) (SMP48562); Cardiolipin Biosynthesis CL(a-13:0/i-22:0/a-21:0/i-20:0) (SMP48563); Cardiolipin Biosynthesis CL(a-13:0/i-22:0/a-21:0/i-21:0) (SMP48564); Cardiolipin Biosynthesis CL(a-13:0/i-22:0/a-21:0/i-22:0) (SMP48565); Cardiolipin Biosynthesis CL(a-13:0/i-22:0/a-21:0/i-24:0) (SMP48566); Cardiolipin Biosynthesis CL(a-13:0/i-22:0/a-25:0/18:2(9Z,11Z)) (SMP48567); Cardiolipin Biosynthesis CL(a-13:0/i-22:0/a-25:0/a-13:0) (SMP48568); Cardiolipin Biosynthesis CL(a-13:0/i-22:0/a-25:0/a-15:0) (SMP48569); Cardiolipin Biosynthesis CL(a-13:0/i-22:0/a-25:0/a-17:0) (SMP48570); Cardiolipin Biosynthesis CL(a-13:0/i-22:0/a-25:0/a-21:0) (SMP48571); Cardiolipin Biosynthesis CL(a-13:0/i-22:0/a-25:0/a-25:0) (SMP48572); Cardiolipin Biosynthesis CL(a-13:0/i-22:0/a-25:0/i-12:0) (SMP48573); Cardiolipin Biosynthesis CL(a-13:0/i-22:0/a-25:0/i-13:0) (SMP48574); Cardiolipin Biosynthesis CL(a-13:0/i-22:0/a-25:0/i-14:0) (SMP48575); Cardiolipin Biosynthesis CL(a-13:0/i-22:0/a-25:0/i-15:0) (SMP48576); Cardiolipin Biosynthesis CL(a-13:0/i-22:0/a-25:0/i-16:0) (SMP48577); Cardiolipin Biosynthesis CL(a-13:0/i-22:0/a-25:0/i-17:0) (SMP48578); Cardiolipin Biosynthesis CL(a-13:0/i-22:0/a-25:0/i-18:0) (SMP48579); Cardiolipin Biosynthesis CL(a-13:0/i-22:0/a-25:0/i-19:0) (SMP48580); Cardiolipin Biosynthesis CL(a-13:0/i-22:0/a-25:0/i-20:0) (SMP48581); Cardiolipin Biosynthesis CL(a-13:0/i-22:0/a-25:0/i-21:0) (SMP48582); Cardiolipin Biosynthesis CL(a-13:0/i-22:0/a-25:0/i-22:0) (SMP48583); Cardiolipin Biosynthesis CL(a-13:0/i-22:0/a-25:0/i-24:0) (SMP48584); Cardiolipin Biosynthesis CL(a-13:0/i-22:0/i-12:0/18:2(9Z,11Z)) (SMP48585); Cardiolipin Biosynthesis CL(a-13:0/i-22:0/i-12:0/a-13:0) (SMP48586); Cardiolipin Biosynthesis CL(a-13:0/i-22:0/i-12:0/a-15:0) (SMP48587); Cardiolipin Biosynthesis CL(a-13:0/i-22:0/i-12:0/a-17:0) (SMP48588); Cardiolipin Biosynthesis CL(a-13:0/i-22:0/i-12:0/a-21:0) (SMP48589); Cardiolipin Biosynthesis CL(a-13:0/i-22:0/i-12:0/a-25:0) (SMP48590); Cardiolipin Biosynthesis CL(a-13:0/i-22:0/i-12:0/i-12:0) (SMP48591); Cardiolipin Biosynthesis CL(a-13:0/i-22:0/i-12:0/i-13:0) (SMP48592); Cardiolipin Biosynthesis CL(a-13:0/i-22:0/i-12:0/i-14:0) (SMP48593); Cardiolipin Biosynthesis CL(a-13:0/i-22:0/i-12:0/i-15:0) (SMP48594); Cardiolipin Biosynthesis CL(a-13:0/i-22:0/i-12:0/i-16:0) (SMP48595); Cardiolipin Biosynthesis CL(a-13:0/i-22:0/i-12:0/i-17:0) (SMP48596); Cardiolipin Biosynthesis CL(a-13:0/i-22:0/i-12:0/i-18:0) (SMP48597); Cardiolipin Biosynthesis CL(a-13:0/i-22:0/i-12:0/i-19:0) (SMP48598); Cardiolipin Biosynthesis CL(a-13:0/i-22:0/i-12:0/i-20:0) (SMP48599); Cardiolipin Biosynthesis CL(a-13:0/i-22:0/i-12:0/i-21:0) (SMP48600); Cardiolipin Biosynthesis CL(a-13:0/i-22:0/i-12:0/i-22:0) (SMP48601); Cardiolipin Biosynthesis CL(a-13:0/i-22:0/i-12:0/i-24:0) (SMP48602); Cardiolipin Biosynthesis CL(a-13:0/i-22:0/i-13:0/18:2(9Z,11Z)) (SMP48603)